Lipopolysaccharide biosynthesis in Clostridium acetobutylicum (strain EA 2018)
Subsystem of Path2Models BMID000000142529, a genome-scale metabolic model of Clostridium acetobutylicum (strain EA 2018). It holds 5 reactions and 3 genes.
The model assigns no subsystems; reactions are grouped by the KEGG pathway of their KEGG reaction, so a group may be only a fragment of its pathway. Arrows are two-way because the pipeline did not curate directions.

reaction | equation | compartment | EC | gene rule | PMID
MNXR4759_i: D-glycero-beta-D-manno-heptose-7-phosphate aldose-ketose-isomerase | sedoheptulose 7-phosphate(2-) ⇌ D-glycero-beta-D-manno-heptose 7-phosphate | intracellular | 5.3.1.28 | CEA_G3060 | -
MNXR2786_i: D-glycero-beta-D-manno-heptose 1,7-bisphosphate 7-phosphohydrolase | D-glycero-beta-D-manno-heptose 1,7-bisphosphate + H2O ⇌ D-glycero-beta-D-manno-heptose 1-phosphate + phosphate | intracellular | 3.1.3.82 | CEA_G3059 | -
MNXR9090_i: ATP:D-glycero-alpha-D-manno-heptose 7-phosphate 1-phosphotransferase | H(+) + D-glycero-alpha-D-manno-heptose 1,7-bisphosphate + ADP ⇌ ATP + D-glycero-alpha-D-manno-heptose 7-phosphate | intracellular | 2.7.1.168 | CEA_G3061 | -
MNXR19003_i: D-glycero-alpha-D-manno-heptose 7-phosphate aldose-ketose-isomerase | sedoheptulose 7-phosphate(2-) ⇌ D-glycero-alpha-D-manno-heptose 7-phosphate | intracellular | 5.3.1.28 | CEA_G3060 | -
MNXR9056_i: D-glycero-alpha-D-manno-heptose 1,7-bisphosphate 7-phosphohydrolase | H2O + D-glycero-alpha-D-manno-heptose 1,7-bisphosphate ⇌ D-glycero-alpha-D-manno-heptose 1-phosphate + phosphate | intracellular | 3.1.3.83 | CEA_G3059 | -